AU1 (SystemsBioinformatics/pub-data): genome-scale metabolic model of Lactiplantibacillus plantarum WCFS1
File AU1.sbml in the GitHub repository SystemsBioinformatics/pub-data.

The model has 1111 reactions, 1076 metabolites and 741 genes. Metabolites by compartment: cytosol 953, extracellular 123.

Subsystems (reactions, genes):
- Reactions with no subsystem: 544, 435
- map01100: 480, 370
- map01110: 212, 211
- map01130: 165, 179
- map01120: 103, 134
- map01230: 76, 97
- map00230: 74, 50
- map00240: 64, 36
- map00061: 61, 17
- map01200: 43, 77
- map00564: 31, 13
- map01212: 30, 17
- map00270: 30, 45
- map00780: 29, 7
- map00620: 27, 33
- map00010: 27, 39
- map00260: 27, 34
- map00520: 27, 29
- map00250: 25, 43
- map00400: 21, 39
- map00561: 20, 12
- map00550: 20, 13
- map00760: 19, 20
- map00030: 19, 26
- map00680: 19, 33
- map00983: 18, 9
- map00051: 18, 17
- map00052: 18, 23
- map00770: 17, 17
- map00900: 17, 13
- map00650: 17, 26
- map00500: 17, 24
- map00330: 16, 16
- map00970: 16, 19
- map00640: 15, 20
- map00710: 15, 22
- map00670: 14, 11
- map00340: 14, 14
- map01210: 14, 23
- map00720: 14, 26
- map00300: 14, 21
- map00220: 13, 16
- map00630: 11, 12
- map00740: 11, 21
- map00450: 11, 13
- map00920: 11, 12
- map00040: 11, 11
- map00280: 11, 17
- map00790: 11, 9
- map00480: 10, 8
- map00521: 10, 10
- map00020: 9, 16
- map04070: 9, 4
- map00730: 9, 6
- map00410: 8, 6
- map00360: 8, 24
- map00350: 8, 23
- map00380: 6, 17
- map01040: 6, 1
- map00562: 6, 4
- map00290: 6, 9
- map00430: 5, 6
- map00860: 4, 5
- map00261: 4, 6
- map00310: 4, 4
- map00053: 4, 4
- map00071: 4, 5
- map00471: 4, 4
- map00523: 4, 6
- map00960: 4, 8
- map00401: 4, 8
- map00750: 4, 3
- map00332: 3, 2
- map00910: 3, 2
- map00130: 3, 4
- map00540: 3, 4
- map00625: 3, 5
- map00950: 3, 18
- map00660: 3, 7
- map00966: 3, 1
- map00622: 3, 2
- map01220: 3, 3
- map00405: 2, 3
- map00981: 2, 2
- map00903: 2, 2
- map01051: 2, 6
- map00473: 2, 2
- map00525: 2, 4
- map00190: 2, 8
- map00362: 2, 2
- map00590: 2, 1
- map01055: 1, 3
- map00524: 1, 1
- map00072: 1, 1
- map00909: 1, 1
- map00100: 1, 1
- map00627: 1, 1
- map00600: 1, 1
- map00604: 1, 1
- map00511: 1, 1
- map00531: 1, 1
- map01057: 1, 1
- map00254: 1, 6
- map00982: 1, 2
- map00980: 1, 2
- map00621: 1, 1
- map00402: 1, 2
- map00460: 1, 1